D-galactonate degradation in an organism or community that the file does not name
Subsystem of output_pathwaytools_ec042 (PaulineGHG/aucomana), a genome-scale metabolic model of an organism or community that the file does not name. It holds 3 reactions and 3 genes.

- D-galactonate → H2O + 2-dehydro-3-deoxy-D-galactonate in the cytosol. galactonate dehydratase, encoded by EC042_4048.
- 2-dehydro-3-deoxy-D-galactonate + ATP → H+ + 2-dehydro-3-deoxy-D-galactonate 6-phosphate + ADP in the cytosol. 2-dehydro-3-deoxygalactonokinase, encoded by EC042_4050.
- 2-dehydro-3-deoxy-D-galactonate 6-phosphate ⇌ D-glyceraldehyde 3-phosphate + pyruvate in the cytosol. 2-dehydro-3-deoxy-6-phosphogalactonate aldolase, encoded by EC042_4049.